Ubiquinone and other terpenoid-quinone biosynthesis in Lacticaseibacillus paracasei subsp. paracasei Lpp37
Subsystem of Lactobacillus paracasei subsp. paracasei Lpp37 (Tjmoutinho/Lactobacillus), a genome-scale metabolic model of Lacticaseibacillus paracasei subsp. paracasei Lpp37. It holds 7 reactions and 5 genes.
The model file names no subsystems; reactions are grouped by the subsystem or pathway that their identifiers have in BiGG, VMH, KEGG or MetaCyc, so a group may be only a fragment of its pathway.

1. L-Tyrosine:2-oxoglutarate aminotransferase, EC 2.6.1.1, 2.6.1.5, 2.6.1.57
   2-Oxoglutarate + L-Tyrosine <=> L-Glutamate + p-hydroxyphenylpyruvate  (cytosol)
   Genes: 1256210_._3_._peg_._1994 or (1256210_._3_._peg_._2200 or 1256210_._3_._peg_._2475) or (1256210_._3_._peg_._1476 or 1256210_._3_._peg_._1487)

2. rxn03397_c, EC 2.1.1.201
   S-Adenosyl-L-methionine + 2-Octaprenyl-6-methoxy-1,4-benzoquinone => S-Adenosyl-homocysteine + H+ + 2-Octaprenyl-3-methyl-6-methoxy-1,4-benzoquinone  (cytosol)

3. 2-Octaprenyl-3-methyl-6-methoxy-1,4-benzoquinone ,NADPH2:oxygen oxidoreductase, EC 1.14.13.-
   NADPH + O2 + H+ + 2-Octaprenyl-3-methyl-6-methoxy-1,4-benzoquinone => H2O + NADP + 2-Octaprenyl-3-methyl-5-hydroxy-6-methoxy-1,4-benzoquinone  (cytosol)

4. 3-demethylubiquinone-9 3-o-methyltransferase, EC 2.1.1.64
   S-Adenosyl-L-methionine + 2-Octaprenyl-3-methyl-5-hydroxy-6-methoxy-1,4-benzoquinone => S-Adenosyl-homocysteine + H+ + Ubiquinone-8  (cytosol)

5. all-trans-octaprenyl-diphosphate:4-hydroxybenzoate 3-octaprenyltransferase, EC 2.5.1.-, 2.5.1.39
   4-Hydroxybenzoate + Farnesylfarnesylgeraniol => PPi + H+ + 3-Octaprenyl-4-hydroxybenzoate  (cytosol)

6. 3-octaprenyl-4-hydroxybenzoate carboxy-lyase, EC 4.1.1.-
   H+ + 3-Octaprenyl-4-hydroxybenzoate => CO2 + 2-Octaprenylphenol  (cytosol)

7. S-adenosyl-L-methionine:3-(all-trans-octaprenyl)benzene-1,2-diol 2-O-methyltransferase, EC 2.1.1.222
   S-Adenosyl-L-methionine + 2-Octaprenyl-6-hydroxyphenol => S-Adenosyl-homocysteine + H+ + 2-Octaprenyl-6-methoxyphenol  (cytosol)

Genes: 1256210_._3_._peg_._1994, 1256210_._3_._peg_._2200, 1256210_._3_._peg_._2475, 1256210_._3_._peg_._1476, 1256210_._3_._peg_._1487